Glyoxylate and dicarboxylate metabolism - Enterobacter cloacae ECNIH4
KEGG pathway ecln00630
Organism: Enterobacter cloacae ECNIH4 (Prokaryotes > Bacteria > Enterobacteria > Enterobacter)
The steps and any description are KEGG's general ones. This genome's genes are matched to them by orthology.
Class: Metabolism > Carbohydrate metabolism

## Glyoxylate cycle (module M00012, complete in this genome)
(1) Acetyl-CoA + Oxaloacetate <=> Citrate. Citrate + CoA <=> Acetyl-CoA + H2O + Oxaloacetate (R00351, EC 2.3.3.1). Catalysed by citrate synthase: gltA (ECNIH4_16090).
(2) Citrate <=> cis-Aconitate. Citrate <=> cis-Aconitate + H2O (R01325, EC 4.2.1.3). Catalysed by aconitate hydratase: ECNIH4_10595; aconitate hydratase 2 / 2-methylisocitrate dehydratase: ECNIH4_18985.
(3) cis-Aconitate <=> Isocitrate. Isocitrate <=> cis-Aconitate + H2O (R01900, EC 4.2.1.3). Catalysed by aconitate hydratase: ECNIH4_10595; aconitate hydratase 2 / 2-methylisocitrate dehydratase: ECNIH4_18985.
(4) Isocitrate => Glyoxylate. Isocitrate <=> Succinate + Glyoxylate (R00479, EC 4.1.3.1). Catalysed by isocitrate/methylisocitrate lyase: ECNIH4_21610.
(5) Acetyl-CoA + Glyoxylate <=> (S)-Malate. (S)-Malate + CoA <=> Acetyl-CoA + H2O + Glyoxylate (R00472, EC 2.3.3.9). Catalysed by malate synthase: ECNIH4_21615.
(6) (S)-Malate <=> Oxaloacetate. (S)-Malate + NAD+ <=> Oxaloacetate + NADH + H+ (R00342, EC 1.1.1.37). Catalysed by malate dehydrogenase: ECNIH4_02730.

## Further reactions
- Acetyl-CoA => Acetoacetyl-CoA. 2 Acetyl-CoA <=> CoA + Acetoacetyl-CoA (R00238, EC 2.3.1.9). Catalysed by acetyl-CoA C-acetyltransferase: ECNIH4_13440, ECNIH4_04585.
- 2-Phosphoglycolate => Glycolate. 2-Phosphoglycolate + H2O <=> Glycolate + Orthophosphate (R01334, EC 3.1.3.18). Catalysed by phosphoglycolate phosphatase: ECNIH4_01975.
- Hydrogen peroxide => Oxygen. 2 Hydrogen peroxide <=> Oxygen + 2 H2O (R00009, EC 1.11.1.6). Catalysed by catalase: katE (ECNIH4_13565).
- Glycine => L-Serine. 5,10-Methylenetetrahydrofolate + Glycine + H2O <=> Tetrahydrofolate + L-Serine (R00945, EC 2.1.2.1). Catalysed by glycine hydroxymethyltransferase: ECNIH4_06145.
- Hydroxypyruvate => D-Glycerate. D-Glycerate + NAD+ <=> Hydroxypyruvate + NADH + H+ (R01388, EC 1.1.1.81). Catalysed by glyoxylate/hydroxypyruvate/2-ketogluconate reductase: ECNIH4_01045; glyoxylate/hydroxypyruvate reductase: ghrA (ECNIH4_14400).
- Hydroxypyruvate => D-Glycerate. D-Glycerate + NADP+ <=> Hydroxypyruvate + NADPH + H+ (R01392, EC 1.1.1.79, 1.1.1.81). Catalysed by glyoxylate/hydroxypyruvate/2-ketogluconate reductase: ECNIH4_01045; glyoxylate/hydroxypyruvate reductase: ghrA.
- Glycine => Ammonia. Glycine + Tetrahydrofolate + NAD+ <=> 5,10-Methylenetetrahydrofolate + Ammonia + CO2 + NADH + H+ (R01221, EC 1.4.1.27). Catalysed by glycine cleavage system P protein (glycine dehydrogenase): ECNIH4_04415; dihydrolipoyl dehydrogenase: ECNIH4_19005; glycine cleavage system T protein (aminomethyltransferase): gcvT (ECNIH4_04405); glycine cleavage system H protein: ECNIH4_04410.
- Formate <=> CO2. Formate + NAD+ <=> H+ + CO2 + NADH (R00519, EC 1.17.1.9). Catalysed by formate dehydrogenase major subunit: ECNIH4_22420, ECNIH4_22425; formate dehydrogenase iron-sulfur subunit: ECNIH4_22430; formate dehydrogenase subunit gamma: ECNIH4_22435.
- Glycolate <=> Glyoxylate. Glycolate + NADP+ <=> Glyoxylate + NADPH + H+ (R00465, EC 1.1.1.79). Catalysed by glyoxylate/hydroxypyruvate/2-ketogluconate reductase: ECNIH4_01045; glyoxylate/hydroxypyruvate reductase: ghrA.
- L-Glutamate => L-Glutamine. ATP + L-Glutamate + Ammonia <=> ADP + Orthophosphate + L-Glutamine (R00253, EC 6.3.1.2). Catalysed by glutamine synthetase: glnA (ECNIH4_22535).
- D-Glycerate <=> 2-Hydroxy-3-oxopropanoate. D-Glycerate + NAD+ <=> 2-Hydroxy-3-oxopropanoate + NADH + H+ (R01745, EC 1.1.1.60). Catalysed by 2-hydroxy-3-oxopropionate reductase: garR (ECNIH4_03260).
- D-Glycerate <=> 2-Hydroxy-3-oxopropanoate. D-Glycerate + NADP+ <=> 2-Hydroxy-3-oxopropanoate + NADPH + H+ (R01747, EC 1.1.1.60). Catalysed by 2-hydroxy-3-oxopropionate reductase: garR.
- D-Glycerate => 2-Phospho-D-glycerate. D-Glycerate + ATP <=> 2-Phospho-D-glycerate + ADP (R08572, EC 2.7.1.165). Catalysed by glycerate 2-kinase: ECNIH4_04850.
- Acetate => Acetyl-CoA. ATP + Acetate + CoA <=> AMP + Diphosphate + Acetyl-CoA (R00235, EC 6.2.1.1). Catalysed by acetyl-CoA synthetase: ECNIH4_21165.
- 4-Hydroxy-2-oxoglutarate <=> Pyruvate + Glyoxylate (R00470, EC 4.1.3.42). Catalysed by 2-dehydro-3-deoxyphosphogluconate aldolase / (4S)-4-hydroxy-2-oxoglutarate aldolase: ECNIH4_09325.
- N-Formylderivatives => Formate. 10-Formyltetrahydrofolate + H2O <=> Formate + Tetrahydrofolate (R00944, EC 3.5.1.10). Catalysed by formyltetrahydrofolate deformylase: ECNIH4_10120.

## Modules complete in this genome
- Glyoxylate cycle (M00012)
- Glycine cleavage system (M00621)
